Reactions with no subsystem in Pseudomonas putida OUS82 (part 1 of 4)
Subsystem of Pseudomonas_putida_OUS82_RAST_fbamodel_SEED_model (opencobra/COBRA.papers), a genome-scale metabolic model of Pseudomonas putida OUS82. It holds 443 reactions and 325 genes.

1. citrate hydroxymutase, EC 4.2.1.3
   Citrate → Isocitrate  (cytosol_0)
   Genes: Pseudomonas_putida_OUS82.RAST.CDS.3423 and Pseudomonas_putida_OUS82.RAST.CDS.3423 and Pseudomonas_putida_OUS82.RAST.CDS.171

2. succinate dehyrdogenase
   FADH2 + Ubiquinone-8 → FAD + H+ + Ubiquinol-8  (cytosol_0)
   Genes: (Pseudomonas_putida_OUS82.RAST.CDS.5120 and Pseudomonas_putida_OUS82.RAST.CDS.5119) or Pseudomonas_putida_OUS82.RAST.CDS.5117 or Pseudomonas_putida_OUS82.RAST.CDS.5118

3. Glycolate oxidase
   Glycolate + Ubiquinone-8 → Glyoxalate + Ubiquinol-8  (cytosol_0)
   Genes: (Pseudomonas_putida_OUS82.RAST.CDS.4904 or Pseudomonas_putida_OUS82.RAST.CDS.1430) and (Pseudomonas_putida_OUS82.RAST.CDS.4902 or Pseudomonas_putida_OUS82.RAST.CDS.1432) and (Pseudomonas_putida_OUS82.RAST.CDS.4903 or Pseudomonas_putida_OUS82.RAST.CDS.1431)

4. aldehyde dehydrogenase (glyoxylate, NAD)
   H2O + NAD + Glyoxalate ⇌ NADH + 2 H+ + Oxalate  (cytosol_0)
   Genes: Pseudomonas_putida_OUS82.RAST.CDS.792 or Pseudomonas_putida_OUS82.RAST.CDS.2313 or Pseudomonas_putida_OUS82.RAST.CDS.3992 or Pseudomonas_putida_OUS82.RAST.CDS.1892 or Pseudomonas_putida_OUS82.RAST.CDS.3056 or Pseudomonas_putida_OUS82.RAST.CDS.4488 or Pseudomonas_putida_OUS82.RAST.CDS.4013 or Pseudomonas_putida_OUS82.RAST.CDS.5234 or Pseudomonas_putida_OUS82.RAST.CDS.4835 or Pseudomonas_putida_OUS82.RAST.CDS.1945 or Pseudomonas_putida_OUS82.RAST.CDS.2928 or Pseudomonas_putida_OUS82.RAST.CDS.1711

5. D glucose 6 phosphate aldose ketose isomerase, EC 5.3.1.9
   D-glucose-6-phosphate ⇌ D-fructose-6-phosphate  (cytosol_0)
   Genes: Pseudomonas_putida_OUS82.RAST.CDS.3676 or Pseudomonas_putida_OUS82.RAST.CDS.1390 or Pseudomonas_putida_OUS82.RAST.CDS.682 or Pseudomonas_putida_OUS82.RAST.CDS.3533 or Pseudomonas_putida_OUS82.RAST.CDS.6362

6. D mannose 6 phosphate aldose ketose isomerase, EC 5.3.1.8
   D-mannose-6-phosphate ⇌ D-fructose-6-phosphate  (cytosol_0)
   Genes: Pseudomonas_putida_OUS82.RAST.CDS.428 or Pseudomonas_putida_OUS82.RAST.CDS.4068 or Pseudomonas_putida_OUS82.RAST.CDS.3712 or Pseudomonas_putida_OUS82.RAST.CDS.1225

7. 3-Hydroxy-2-methylpropanoate:NAD+ oxidoreductase, EC 1.1.1.31
   NAD + 3-Hydroxyisobutyrate ⇌ NADH + H+ + 3-Oxo-2-methylpropanoate  (cytosol_0)
   Genes: Pseudomonas_putida_OUS82.RAST.CDS.5625 or (Pseudomonas_putida_OUS82.RAST.CDS.148 or Pseudomonas_putida_OUS82.RAST.CDS.2147 or Pseudomonas_putida_OUS82.RAST.CDS.2253)

8. 2-Methyl-3-oxopropanoate:NAD+ oxidoreductase (CoA-propanoylating), EC 1.2.1.27
   NAD + CoA + 3-Oxo-2-methylpropanoate ⇌ NADH + CO2 + Propionyl-CoA  (cytosol_0)
   Genes: Pseudomonas_putida_OUS82.RAST.CDS.2259 or Pseudomonas_putida_OUS82.RAST.CDS.5626

9. Dihydrolipoamide:NAD+ oxidoreductase, EC 1.8.1.4
   NAD + Dihydrolipoamide ⇌ NADH + H+ + Lipoamide  (cytosol_0)
   Genes: Pseudomonas_putida_OUS82.RAST.CDS.3643 or Pseudomonas_putida_OUS82.RAST.CDS.4224 or Pseudomonas_putida_OUS82.RAST.CDS.5123

10. protein dithiol NADP plus oxidoreductase, EC 1.8.1.8
   NADP + Protein dithiol ⇌ NADPH + H+ + Protein disulfide  (cytosol_0)
   Genes: Pseudomonas_putida_OUS82.RAST.CDS.2298 or Pseudomonas_putida_OUS82.RAST.CDS.5075

11. Ferredoxin:NADP+ oxidoreductase, EC 1.18.1.2
   NADP + H+ + Reducedferredoxin → NADPH + Oxidizedferredoxin  (cytosol_0)
   Genes: Pseudomonas_putida_OUS82.RAST.CDS.5598 or Pseudomonas_putida_OUS82.RAST.CDS.3229

12. Biotin synthase, EC 2.8.1.6
   S-Adenosyl-L-methionine + S + Dethiobiotin → L-Methionine + H+ + BIOT + 5'-Deoxyadenosine  (cytosol_0)
   Genes: Pseudomonas_putida_OUS82.RAST.CDS.5351

13. aminopeptidase, EC 3.4.13.18
   H2O + Gly-Met ⇌ Glycine + L-Methionine  (cytosol_0)
   Genes: (Pseudomonas_putida_OUS82.RAST.CDS.4721 or Pseudomonas_putida_OUS82.RAST.CDS.3183) or Pseudomonas_putida_OUS82.RAST.CDS.2548 or Pseudomonas_putida_OUS82.RAST.CDS.4574

14. aminopeptidase, EC 3.4.13.18
   H2O + gly-asp-L ⇌ Glycine + L-Aspartate  (cytosol_0)
   Genes: (Pseudomonas_putida_OUS82.RAST.CDS.3183 or Pseudomonas_putida_OUS82.RAST.CDS.4721) or Pseudomonas_putida_OUS82.RAST.CDS.2548 or Pseudomonas_putida_OUS82.RAST.CDS.4574

15. Gly-Phe aminopeptidase, EC 3.4.11.2
   H2O + Gly-Phe ⇌ Glycine + L-Phenylalanine  (cytosol_0)
   Genes: (Pseudomonas_putida_OUS82.RAST.CDS.3183 or Pseudomonas_putida_OUS82.RAST.CDS.4721) or Pseudomonas_putida_OUS82.RAST.CDS.2548 or Pseudomonas_putida_OUS82.RAST.CDS.4574

16. aminopeptidase, EC 3.4.13.18
   H2O + L-alanylglycine ⇌ Glycine + L-Alanine  (cytosol_0)
   Genes: (Pseudomonas_putida_OUS82.RAST.CDS.4721 or Pseudomonas_putida_OUS82.RAST.CDS.3183) or Pseudomonas_putida_OUS82.RAST.CDS.2548 or Pseudomonas_putida_OUS82.RAST.CDS.4574

17. Gly-Try aminopeptidase, EC 3.4.11.2
   H2O + Gly-Tyr ⇌ Glycine + L-Tyrosine  (cytosol_0)
   Genes: (Pseudomonas_putida_OUS82.RAST.CDS.4721 or Pseudomonas_putida_OUS82.RAST.CDS.3183) or Pseudomonas_putida_OUS82.RAST.CDS.2548 or Pseudomonas_putida_OUS82.RAST.CDS.4574

18. aminopeptidase, EC 3.4.13.18
   H2O + Gly-Gln ⇌ Glycine + L-Glutamine  (cytosol_0)
   Genes: (Pseudomonas_putida_OUS82.RAST.CDS.4721 or Pseudomonas_putida_OUS82.RAST.CDS.3183) or Pseudomonas_putida_OUS82.RAST.CDS.2548 or Pseudomonas_putida_OUS82.RAST.CDS.4574

19. Gly-Cys aminopeptidase, EC 3.4.11.2
   H2O + Gly-Cys ⇌ Glycine + L-Cysteine  (cytosol_0)
   Genes: (Pseudomonas_putida_OUS82.RAST.CDS.3183 or Pseudomonas_putida_OUS82.RAST.CDS.4721) or Pseudomonas_putida_OUS82.RAST.CDS.2548 or Pseudomonas_putida_OUS82.RAST.CDS.4574

20. methionyl aminopeptidase
   H2O + gly-glu-L ⇌ L-Glutamate + Glycine  (cytosol_0)
   Genes: (Pseudomonas_putida_OUS82.RAST.CDS.3183 or Pseudomonas_putida_OUS82.RAST.CDS.4721) or Pseudomonas_putida_OUS82.RAST.CDS.2548 or Pseudomonas_putida_OUS82.RAST.CDS.4574

21. 10-Formyltetrahydrofolate:L-glutamate ligase (ADP-forming), EC 6.3.2.12, 6.3.2.17
   ATP + L-Glutamate + 10-Formyltetrahydrofolate → ADP + Phosphate + H+ + 10-Formyl-THF-L-glutamate  (cytosol_0)
   Genes: Pseudomonas_putida_OUS82.RAST.CDS.4555 and Pseudomonas_putida_OUS82.RAST.CDS.4555

22. methionyl aminopeptidase
   H2O + ala-L-glu-L ⇌ L-Glutamate + L-Alanine  (cytosol_0)
   Genes: (Pseudomonas_putida_OUS82.RAST.CDS.3183 or Pseudomonas_putida_OUS82.RAST.CDS.4721) or Pseudomonas_putida_OUS82.RAST.CDS.2548 or Pseudomonas_putida_OUS82.RAST.CDS.4574

23. 4-Hydroxy-L-glutamate:2-oxoglutarate aminotransferase, EC 2.6.1.23
   2-Oxoglutarate + 4-Hydroxy-L-glutamate ⇌ L-Glutamate + 4-Hydroxy-2-oxoglutarate  (cytosol_0)
   Genes: Pseudomonas_putida_OUS82.RAST.CDS.4197 or Pseudomonas_putida_OUS82.RAST.CDS.1978 or Pseudomonas_putida_OUS82.RAST.CDS.4060 or Pseudomonas_putida_OUS82.RAST.CDS.2374

24. gamma glutamyltranspeptidase family protein, EC 2.3.2.2
   L-Glutamate + H+ + L-3-Cyanoalanine → H2O + CO2 + gamma-Glutamyl-3-aminopropiononitrile  (cytosol_0)
   Genes: Pseudomonas_putida_OUS82.RAST.CDS.5611 or Pseudomonas_putida_OUS82.RAST.CDS.1786

25. GramPositiveBiomass auto biomass
   0.00719528 Menaquinone 8 + 0.00719528 Spermidine + 0.00719528 TPP + 0.00858713 Diisoheptadecanoylphosphatidylglycerol + 0.00719528 2-Demethylmenaquinone 8 + RNA transcription + 0.00719528 Zn2+ + 0.161028 L-Proline + 0.00858713 Stearoylcardiolipin (B. subtilis) + 0.00180606 Peptidoglycan polymer (n subunits) + 0.261005 L-Glutamate + 0.00719528 K+ + 0.00180606 glycerol teichoic acid (n=45), linked, D-ala substituted + 0.00180606 Anteisoheptadecanoyllipoteichoic acid (n=24), linked, N-acetyl-D-glucosamine + 0.0102665 dATP + 0.00180606 Isoheptadecanoyllipoteichoic acid (n=24), linked, D-alanine substituted + 0.00719528 Cu2+ + 0.267561 L-Alanine + 0.00719528 S-Adenosyl-L-methionine + 0.00719528 NADP + 0.270429 L-Isoleucine + 0.00719528 Riboflavin + 0.00719528 Ubiquinone-8 + 0.00719528 CoA + 0.00719528 BIOT + 0.307716 L-Valine + 0.00719528 5-Methyltetrahydrofolate + 0.00719528 Cl- + 0.00719528 Ca2+ + 0.00858713 Isoheptadecanoylcardiolipin (B. subtilis) + 0.00719528 Mg + 0.00858713 Diisoheptadecanoylphosphatidylethanolamine + 0.409331 Glycine + 0.00719528 Co2+ + 0.00180606 Stearoyllipoteichoic acid (n=24), linked, unsubstituted + 0.0102665 TTP + 0.00180606 Anteisoheptadecanoyllipoteichoic acid (n=24), linked, glucose substituted + 0.00719528 fe3 + 0.00180606 Bactoprenyl diphosphate + 0.00180606 Isoheptadecanoyllipoteichoic acid (n=24), linked, glucose substituted + 0.0261242 CTP + 0.176189 L-Phenylalanine + 0.00180606 Anteisoheptadecanoyllipoteichoic acid (n=24), linked, D-alanine substituted + 0.00719528 Sulfate + 0.0544956 L-Tryptophan + 0.00180606 Anteisoheptadecanoyllipoteichoic acid (n=24), linked, unsubstituted + Protein biosynthesis + 0.00719528 GSH + 0.323695 L-Lysine + DNA replication + 0.00180606 glycerol teichoic acid (n=45), linked, unsubstituted + 41.2914 ATP + 0.00719528 Pyridoxal phosphate + 0.193398 L-Arginine + 0.00719528 FAD + 0.261005 L-Glutamine + 0.11104 L-Tyrosine + 0.00858713 Anteisoheptadecanoylcardiolipin (B. subtilis) + 41.257 H+ + 0.216753 L-Serine + 0.00719528 10-Formyltetrahydrofolate + 0.00719528 ACP + 0.00180606 Stearoyllipoteichoic acid (n=24), linked, D-alanine substituted + 0.00180606 Isoheptadecanoyllipoteichoic acid (n=24), linked, unsubstituted + 0.00719528 UDP-N-acetylglucosamine + 0.186842 L-Threonine + 0.00180606 glycerol teichoic acid (n=45), linked, glucose substituted + 0.00719528 FMN + 0.056954 L-Cysteine + 0.00719528 NAD + 0.0819482 L-Histidine + 0.00719528 Calomide + 0.00858713 phosphatidylethanolamine dioctadecanoyl + 0.113498 L-Methionine + 0.00858713 Dianteisoheptadecanoylphosphatidylglycerol + 0.00719528 Mn2+ + 0.00719528 Tetrahydrofolate + 0.00180606 Isoheptadecanoyllipoteichoic acid (n=24), linked, N-acetyl-D-glucosamine + 0.00719528 Putrescine + 0.00180606 tcam + 0.00180606 Stearoyllipoteichoic acid (n=24), linked, N-acetyl-D-glucosamine + 0.00719528 Heme + 0.00719528 Siroheme + 0.0166036 dGTP + 0.0166036 dCTP + 0.0282247 UTP + 0.00719528 Fe2+ + 0.00858713 Dianteisoheptadecanoylphosphatidylethanolamine + 0.34746 L-Leucine + 0.00858713 Phosphatidylglycerol dioctadecanoyl + 0.148326 L-Asparagine + 0.00180606 Stearoyllipoteichoic acid (n=24), linked, glucose substituted + 0.0424026 GTP + 0.148326 L-Aspartate → 0.00722423 Peptidoglycan polymer (n-1 subunits) + 0.184886 PPi + 45.354 H2O + 0.00719528 Cobinamide + 0.00719528 apo-ACP + 0.00719528 Dimethylbenzimidazole + 41.2498 Phosphate + Biomass + 41.257 ADP  (cytosol_0)

26. Peptidoglycan subunit synthesis
   Undecaprenyl-diphospho-N-acetylmuramoyl--N-acetylglucosamine-L-ala-D-glu-meso-2-6-diaminopimeloyl-D-ala-D-ala + Peptidoglycan polymer (n-1 subunits) ⇌ Bactoprenyl diphosphate + Peptidoglycan polymer (n subunits)  (cytosol_0)
   Genes: Pseudomonas_putida_OUS82.RAST.CDS.6251 or Pseudomonas_putida_OUS82.RAST.CDS.1929

27. Teichoic acid (D-alanine substituted) export, EC 3.6.3.40
   Prenol-45n teichoic acid-alanine substituted + Peptidoglycan polymer (n-1 subunits) → Undecaprenylphosphate + H+ + glycerol teichoic acid (n=45), linked, D-ala substituted  (cytosol_0)
   Genes: unknown gene

28. Teichoic acid (unsubstituted) export, EC 3.6.3.40
   Peptidoglycan polymer (n-1 subunits) + Prenol-45n teichoic acid → glycerol teichoic acid (n=45), linked, unsubstituted + Undecaprenylphosphate + H+  (cytosol_0)
   Genes: unknown gene

29. Teichoic acid (glucose substituted) export, EC 3.6.3.40
   Prenol-45n teichoic acid-glucose substituted + Peptidoglycan polymer (n-1 subunits) → H+ + glycerol teichoic acid (n=45), linked, glucose substituted + Undecaprenylphosphate  (cytosol_0)
   Genes: unknown gene

30. methionyl aminopeptidase
   H2O + ala-L-Thr-L ⇌ L-Alanine + L-Threonine  (cytosol_0)
   Genes: (Pseudomonas_putida_OUS82.RAST.CDS.3183 or Pseudomonas_putida_OUS82.RAST.CDS.4721) or Pseudomonas_putida_OUS82.RAST.CDS.2548 or Pseudomonas_putida_OUS82.RAST.CDS.4574

31. aminopeptidase, EC 3.4.13.18
   H2O + Ala-Gln ⇌ L-Alanine + L-Glutamine  (cytosol_0)
   Genes: (Pseudomonas_putida_OUS82.RAST.CDS.3183 or Pseudomonas_putida_OUS82.RAST.CDS.4721) or Pseudomonas_putida_OUS82.RAST.CDS.2548 or Pseudomonas_putida_OUS82.RAST.CDS.4574

32. aminopeptidase, EC 3.4.13.18
   H2O + ala-L-asp-L ⇌ L-Alanine + L-Aspartate  (cytosol_0)
   Genes: (Pseudomonas_putida_OUS82.RAST.CDS.3183 or Pseudomonas_putida_OUS82.RAST.CDS.4721) or Pseudomonas_putida_OUS82.RAST.CDS.2548 or Pseudomonas_putida_OUS82.RAST.CDS.4574

33. aminopeptidase, EC 3.4.13.18
   H2O + Ala-His ⇌ L-Alanine + L-Histidine  (cytosol_0)
   Genes: (Pseudomonas_putida_OUS82.RAST.CDS.4721 or Pseudomonas_putida_OUS82.RAST.CDS.3183) or Pseudomonas_putida_OUS82.RAST.CDS.2548 or Pseudomonas_putida_OUS82.RAST.CDS.4574

34. methionyl aminopeptidase
   H2O + H+ + met-L-ala-L ⇌ L-Alanine + L-Methionine  (cytosol_0)
   Genes: (Pseudomonas_putida_OUS82.RAST.CDS.4721 or Pseudomonas_putida_OUS82.RAST.CDS.3183) or Pseudomonas_putida_OUS82.RAST.CDS.2548 or Pseudomonas_putida_OUS82.RAST.CDS.4574

35. Gly-Leu aminopeptidase, EC 3.4.11.2
   H2O + Gly-Leu ⇌ Glycine + L-Leucine  (cytosol_0)
   Genes: (Pseudomonas_putida_OUS82.RAST.CDS.3183 or Pseudomonas_putida_OUS82.RAST.CDS.4721) or Pseudomonas_putida_OUS82.RAST.CDS.2548 or Pseudomonas_putida_OUS82.RAST.CDS.4574

36. methionyl aminopeptidase
   H2O + gly-asn-L ⇌ Glycine + L-Asparagine  (cytosol_0)
   Genes: (Pseudomonas_putida_OUS82.RAST.CDS.3183 or Pseudomonas_putida_OUS82.RAST.CDS.4721) or Pseudomonas_putida_OUS82.RAST.CDS.2548 or Pseudomonas_putida_OUS82.RAST.CDS.4574

37. thiazole phosphate synthesis
   ATP + L-Tyrosine + L-Cysteine + 1-deoxy-D-xylulose5-phosphate → H2O + CO2 + PPi + AMP + L-Alanine + 2 H+ + 4-Methyl-5--2-phosphoethyl-thiazole + 4-Hydroxy-benzylalcohol  (cytosol_0)
   Genes: Pseudomonas_putida_OUS82.RAST.CDS.1907 and Pseudomonas_putida_OUS82.RAST.CDS.1908 and Pseudomonas_putida_OUS82.RAST.CDS.4975

38. L phenylalanine tetrahydrobiopterin oxygen oxidoreductase4 hydroxylating, EC 1.14.16.1
   O2 + L-Phenylalanine + Tetrahydrobiopterin → L-Tyrosine + 4a-Hydroxytetrahydrobiopterin  (cytosol_0)
   Genes: Pseudomonas_putida_OUS82.RAST.CDS.3559

39. 4a-hydroxytetrahydrobiopterin hydro-lyase, EC 4.2.1.96
   4a-Hydroxytetrahydrobiopterin ⇌ H2O + Dihydrobiopterin  (cytosol_0)
   Genes: Pseudomonas_putida_OUS82.RAST.CDS.3560

40. palmitoyl-lipoteichoic acid synthesis (n=24), linked, glucose substituted, EC 2.4.1.52
   24 UDP-glucose + Palmitoyllipoteichoic acid (n=24), linked, unsubstituted ⇌ 24 UDP + Palmitoyllipoteichoic acid (n=24), linked, glucose substituted  (cytosol_0)
   Genes: Pseudomonas_putida_OUS82.RAST.CDS.2322

41. FACOAL160(ISO), EC 6.2.1.3
   ATP + CoA + fa6 → PPi + AMP + fa6coa  (cytosol_0)
   Genes: Pseudomonas_putida_OUS82.RAST.CDS.4829 or Pseudomonas_putida_OUS82.RAST.CDS.5065 or Pseudomonas_putida_OUS82.RAST.CDS.3928 or Pseudomonas_putida_OUS82.RAST.CDS.3264 or Pseudomonas_putida_OUS82.RAST.CDS.5746 or Pseudomonas_putida_OUS82.RAST.CDS.1706 or Pseudomonas_putida_OUS82.RAST.CDS.4819 or Pseudomonas_putida_OUS82.RAST.CDS.4810 or Pseudomonas_putida_OUS82.RAST.CDS.5747 or Pseudomonas_putida_OUS82.RAST.CDS.5087

42. isohexadecanoyl-1-acylglycerol-3-phosphate O-acyltransferase, EC 2.3.1.51
   fa6coa + 1-isohexadecanoyl-sn-glycerol 3-phosphate → CoA + H+ + 1,2-diisohexadecanoyl-sn-glycerol 3-phosphate  (cytosol_0)
   Genes: Pseudomonas_putida_OUS82.RAST.CDS.1111 or Pseudomonas_putida_OUS82.RAST.CDS.5621 or Pseudomonas_putida_OUS82.RAST.CDS.4299 or Pseudomonas_putida_OUS82.RAST.CDS.3498

43. isohexadecanoyl-phosphatidate cytidylyltransferase, EC 2.7.7.41
   CTP + 1,2-diisohexadecanoyl-sn-glycerol 3-phosphate → PPi + H+ + CDP-1,2-diisohexadecanoylglycerol  (cytosol_0)
   Genes: Pseudomonas_putida_OUS82.RAST.CDS.5622 or Pseudomonas_putida_OUS82.RAST.CDS.3189

44. isohexadecanoyl-CDPdiacylglycerol-serine O-phosphatidyltransferase, EC 2.7.8.8
   L-Serine + CDP-1,2-diisohexadecanoylglycerol → CMP + 2 H+ + Diisohexadecanoylphosphatidylserine  (cytosol_0)
   Genes: Pseudomonas_putida_OUS82.RAST.CDS.6245

45. isohexadecanoyl-phosphatidylserine decarboxylase, EC 4.1.1.65
   2 H+ + Diisohexadecanoylphosphatidylserine → CO2 + Diisohexadecanoylphosphatidylethanolamine  (cytosol_0)
   Genes: Pseudomonas_putida_OUS82.RAST.CDS.377

46. isohexadecanoyl-CDPdiacylglycerol:sn-glycerol-3-phosphate 3-phosphatidyltransferase, EC 2.7.8.5
   Glycerol-3-phosphate + CDP-1,2-diisohexadecanoylglycerol ⇌ CMP + Diisohexadecanoylphosphatidylglycerophosphate  (cytosol_0)
   Genes: Pseudomonas_putida_OUS82.RAST.CDS.5617 or Pseudomonas_putida_OUS82.RAST.CDS.1859

47. isohexadecanoyl-Phosphatidylglycerophosphate phosphohydrolase, EC 3.1.3.27
   H2O + Diisohexadecanoylphosphatidylglycerophosphate → Phosphate + H+ + Diisohexadecanoylphosphatidylglycerol  (cytosol_0)
   Genes: Pseudomonas_putida_OUS82.RAST.CDS.2337

48. isohexadecanoyl-cardiolipin synthase
   2 Diisohexadecanoylphosphatidylglycerol ⇌ Glycerol + Isohexadecanoylcardiolipin (B. subtilis)  (cytosol_0)
   Genes: Pseudomonas_putida_OUS82.RAST.CDS.3864 or Pseudomonas_putida_OUS82.RAST.CDS.3054 or Pseudomonas_putida_OUS82.RAST.CDS.1105 or Pseudomonas_putida_OUS82.RAST.CDS.1490 or Pseudomonas_putida_OUS82.RAST.CDS.4222

49. stearoyl-cardiolipin synthase
   2 Phosphatidylglycerol dioctadecanoyl ⇌ Glycerol + Stearoylcardiolipin (B. subtilis)  (cytosol_0)
   Genes: Pseudomonas_putida_OUS82.RAST.CDS.4222 or Pseudomonas_putida_OUS82.RAST.CDS.3864 or Pseudomonas_putida_OUS82.RAST.CDS.1490 or Pseudomonas_putida_OUS82.RAST.CDS.1105 or Pseudomonas_putida_OUS82.RAST.CDS.3054

50. isoheptadecanoyl-cardiolipin synthase
   2 Diisoheptadecanoylphosphatidylglycerol ⇌ Glycerol + Isoheptadecanoylcardiolipin (B. subtilis)  (cytosol_0)
   Genes: Pseudomonas_putida_OUS82.RAST.CDS.4222 or Pseudomonas_putida_OUS82.RAST.CDS.3864 or Pseudomonas_putida_OUS82.RAST.CDS.1105 or Pseudomonas_putida_OUS82.RAST.CDS.3054 or Pseudomonas_putida_OUS82.RAST.CDS.1490

51. anteisoheptadecanoyl-cardiolipin synthase
   2 Dianteisoheptadecanoylphosphatidylglycerol ⇌ Glycerol + Anteisoheptadecanoylcardiolipin (B. subtilis)  (cytosol_0)
   Genes: Pseudomonas_putida_OUS82.RAST.CDS.4222 or Pseudomonas_putida_OUS82.RAST.CDS.1490 or Pseudomonas_putida_OUS82.RAST.CDS.3054 or Pseudomonas_putida_OUS82.RAST.CDS.1105 or Pseudomonas_putida_OUS82.RAST.CDS.3864

52. myristoyl-cardiolipin synthase
   2 Phosphatidylglycerol ditetradecanoyl ⇌ Glycerol + Myristoylcardiolipin (B. subtilis)  (cytosol_0)
   Genes: Pseudomonas_putida_OUS82.RAST.CDS.4222 or Pseudomonas_putida_OUS82.RAST.CDS.1490 or Pseudomonas_putida_OUS82.RAST.CDS.3054 or Pseudomonas_putida_OUS82.RAST.CDS.1105 or Pseudomonas_putida_OUS82.RAST.CDS.3864

53. isopentadecanoyl-cardiolipin synthase
   2 Diisopentadecanoylphosphatidylglycerol ⇌ Glycerol + Isopentadecanoylcardiolipin (B. subtilis)  (cytosol_0)
   Genes: Pseudomonas_putida_OUS82.RAST.CDS.4222 or Pseudomonas_putida_OUS82.RAST.CDS.3054 or Pseudomonas_putida_OUS82.RAST.CDS.1105 or Pseudomonas_putida_OUS82.RAST.CDS.1490 or Pseudomonas_putida_OUS82.RAST.CDS.3864

54. palmitoyl-cardiolipin synthase
   2 Phosphatidylglycerol dihexadecanoyl ⇌ Glycerol + Palmitoylcardiolipin (B. subtilis)  (cytosol_0)
   Genes: Pseudomonas_putida_OUS82.RAST.CDS.3864 or Pseudomonas_putida_OUS82.RAST.CDS.1490 or Pseudomonas_putida_OUS82.RAST.CDS.1105 or Pseudomonas_putida_OUS82.RAST.CDS.3054 or Pseudomonas_putida_OUS82.RAST.CDS.4222

55. isotetradecanoyl-cardiolipin synthase
   2 Diisotetradecanoylphosphatidylglycerol ⇌ Glycerol + Isotetradecanoylcardiolipin (B. subtilis)  (cytosol_0)
   Genes: Pseudomonas_putida_OUS82.RAST.CDS.4222 or Pseudomonas_putida_OUS82.RAST.CDS.3864 or Pseudomonas_putida_OUS82.RAST.CDS.1490 or Pseudomonas_putida_OUS82.RAST.CDS.3054 or Pseudomonas_putida_OUS82.RAST.CDS.1105

56. anteisopentadecanoyl-cardiolipin synthase
   2 Dianteisopentadecanoylphosphatidylglycerol ⇌ Glycerol + Anteisopentadecanoylcardiolipin (B. subtilis)  (cytosol_0)
   Genes: Pseudomonas_putida_OUS82.RAST.CDS.4222 or Pseudomonas_putida_OUS82.RAST.CDS.1490 or Pseudomonas_putida_OUS82.RAST.CDS.1105 or Pseudomonas_putida_OUS82.RAST.CDS.3054 or Pseudomonas_putida_OUS82.RAST.CDS.3864

57. isohexadecanoyl-glycerol-3-phosphate O-acyltransferase, EC 2.3.1.15
   Glycerol-3-phosphate + fa6coa → CoA + 1-isohexadecanoyl-sn-glycerol 3-phosphate  (cytosol_0)
   Genes: Pseudomonas_putida_OUS82.RAST.CDS.3169 or (Pseudomonas_putida_OUS82.RAST.CDS.6212 and Pseudomonas_putida_OUS82.RAST.CDS.5323)

58. 14-methyl-pentadecanoyl-ACP:[acyl-carrier-protein] transferase, EC 2.3.1.0
   CoA + 2 H+ + 14-methyl-pentadecanoyl-ACP ⇌ fa6coa + ACP  (cytosol_0)
   Genes: Pseudomonas_putida_OUS82.RAST.CDS.6211 or Pseudomonas_putida_OUS82.RAST.CDS.1741

59. Acyl carrier protein acetyltransferase
   CoA + Myristoyl-ACP ⇌ Myristoyl-CoA + ACP  (cytosol_0)
   Genes: Pseudomonas_putida_OUS82.RAST.CDS.1741 or Pseudomonas_putida_OUS82.RAST.CDS.6211

60. myristoyl CoA hydrolase, EC 3.1.2.2
   H2O + Myristoyl-CoA → CoA + H+ + Myristic acid  (cytosol_0)
   Genes: Pseudomonas_putida_OUS82.RAST.CDS.538

61. Lysophospholipase L2 (2-acylglycerophosphoethanolamine, n-C14:0), EC 3.1.1.5
   H2O + 2-Acyl-sn-glycero-3-phosphoethanolamine tetradecanoyl ⇌ H+ + Glycerophosphoethanolamine + Myristic acid  (cytosol_0)
   Genes: Pseudomonas_putida_OUS82.RAST.CDS.5851 or Pseudomonas_putida_OUS82.RAST.CDS.5745

62. Lysophospholipase L1 (2-acylglycerophosphoethanolamine, n-C16:1) (periplasm), EC 3.1.1.5
   H2O + 1-Acyl-sn-glycero-3-phosphoethanolamine hexadec-9-enoyl ⇌ H+ + Glycerophosphoethanolamine + hexadecenoate  (cytosol_0)
   Genes: Pseudomonas_putida_OUS82.RAST.CDS.5745 or Pseudomonas_putida_OUS82.RAST.CDS.5851

63. Lysophospholipase L2 (2-acylglycerophosphoethanolamine, n-C12:0), EC 3.1.1.5
   H2O + 2-Acyl-sn-glycero-3-phosphoethanolamine dodecanoyl ⇌ H+ + Glycerophosphoethanolamine + ddca  (cytosol_0)
   Genes: Pseudomonas_putida_OUS82.RAST.CDS.5851 or Pseudomonas_putida_OUS82.RAST.CDS.5745

64. Lysophospholipase L1 (2-acylglycerophosphoethanolamine, n-C18:1) (periplasm), EC 3.1.1.5
   H2O + L-2-Lysophosphatidylethanolamine ⇌ H+ + Glycerophosphoethanolamine + octadecenoate  (cytosol_0)
   Genes: Pseudomonas_putida_OUS82.RAST.CDS.5745 or Pseudomonas_putida_OUS82.RAST.CDS.5851

65. Lysophospholipase L2 (2-acylglycerophosphoethanolamine, n-C16:0), EC 3.1.1.5
   H2O + 2-Acyl-sn-glycero-3-phosphoethanolamine (n-C16:0) ⇌ H+ + Palmitate + Glycerophosphoethanolamine  (cytosol_0)
   Genes: Pseudomonas_putida_OUS82.RAST.CDS.5745 or Pseudomonas_putida_OUS82.RAST.CDS.5851

66. Lysophospholipase L1 (2-acylglycerophosphotidate, n-C16:0) (periplasm), EC 3.1.1.5
   H2O + 1-hexadecanoyl-sn-glycerol 3-phosphate ⇌ 2 H+ + Glycerol-3-phosphate + Palmitate  (cytosol_0)
   Genes: Pseudomonas_putida_OUS82.RAST.CDS.5851 or Pseudomonas_putida_OUS82.RAST.CDS.5745

67. glycerol-3-phosphate dehydrogenase (menaquinone-8), EC 1.1.99.5
   Glycerol-3-phosphate + Menaquinone 8 → Glycerone-phosphate + Menaquinol 8  (cytosol_0)
   Genes: Pseudomonas_putida_OUS82.RAST.CDS.983

68. fumarate reductase, EC 1.3.99.1
   Fumarate + Menaquinol 8 ⇌ Succinate + Menaquinone 8  (cytosol_0)
   Genes: Pseudomonas_putida_OUS82.RAST.CDS.5119 or (Pseudomonas_putida_OUS82.RAST.CDS.5120 and Pseudomonas_putida_OUS82.RAST.CDS.5119) or (Pseudomonas_putida_OUS82.RAST.CDS.5117 and Pseudomonas_putida_OUS82.RAST.CDS.5118)

69. fumarate reductase, EC 1.3.99.1
   Succinate + 2-Demethylmenaquinone 8 → Fumarate + 2-Demethylmenaquinol 8  (cytosol_0)
   Genes: Pseudomonas_putida_OUS82.RAST.CDS.5119 or (Pseudomonas_putida_OUS82.RAST.CDS.5119 and Pseudomonas_putida_OUS82.RAST.CDS.5120) or (Pseudomonas_putida_OUS82.RAST.CDS.5117 and Pseudomonas_putida_OUS82.RAST.CDS.5118)

70. NADH dehydrogenase (menaquinone-8 & 0 protons), EC 1.6.5.3
   NADH + H+ + Menaquinone 8 → NAD + Menaquinol 8  (cytosol_0)
   Genes: Pseudomonas_putida_OUS82.RAST.CDS.4496 or Pseudomonas_putida_OUS82.RAST.CDS.2861

71. Malate dehydrogenase (menaquinone 8 as acceptor), EC 1.1.99.16
   L-Malate + Menaquinone 8 → Oxaloacetate + Menaquinol 8  (cytosol_0)
   Genes: Pseudomonas_putida_OUS82.RAST.CDS.2636 or Pseudomonas_putida_OUS82.RAST.CDS.2795 or Pseudomonas_putida_OUS82.RAST.CDS.2959 or Pseudomonas_putida_OUS82.RAST.CDS.2796

72. Glycolate oxidase
   Glycolate + Menaquinone 8 → Glyoxalate + Menaquinol 8  (cytosol_0)
   Genes: (Pseudomonas_putida_OUS82.RAST.CDS.1432 or Pseudomonas_putida_OUS82.RAST.CDS.4902) and (Pseudomonas_putida_OUS82.RAST.CDS.4904 or Pseudomonas_putida_OUS82.RAST.CDS.1430) and (Pseudomonas_putida_OUS82.RAST.CDS.1431 or Pseudomonas_putida_OUS82.RAST.CDS.4903)

73. dihydroorotic acid (menaquinone-8), EC 1.3.3.1
   S-Dihydroorotate + Menaquinone 8 → Orotate + Menaquinol 8  (cytosol_0)
   Genes: Pseudomonas_putida_OUS82.RAST.CDS.191

74. L-Lactate dehydrogenase (menaquinone), EC 1.1.2.3
   L-Lactate + Menaquinone 8 → Pyruvate + Menaquinol 8  (cytosol_0)
   Genes: Pseudomonas_putida_OUS82.RAST.CDS.644

75. 2-Acetolactate pyruvate-lyase (carboxylating), EC 2.2.1.6
   TPP + ALCTT ⇌ Pyruvate + 2-Hydroxyethyl-ThPP  (cytosol_0)
   Genes: Pseudomonas_putida_OUS82.RAST.CDS.6247 and Pseudomonas_putida_OUS82.RAST.CDS.6248

76. D-Amino acid dehydrogenase, EC 1.4.99.1
   H2O + FAD + H+ + D-Alanine ⇌ NH3 + Pyruvate + FADH2  (cytosol_0)
   Genes: Pseudomonas_putida_OUS82.RAST.CDS.3122 or Pseudomonas_putida_OUS82.RAST.CDS.3048 or Pseudomonas_putida_OUS82.RAST.CDS.1318

77. (S)-2-Aceto-2-hydroxybutanoate pyruvate-lyase (carboxylating), EC 2.2.1.6
   2-Oxobutyrate + 2-Hydroxyethyl-ThPP ⇌ TPP + 2-Aceto-2-hydroxybutanoate  (cytosol_0)
   Genes: Pseudomonas_putida_OUS82.RAST.CDS.6247 and Pseudomonas_putida_OUS82.RAST.CDS.6248

78. isopentadecanoyl-CDPdiacylglycerol:sn-glycerol-3-phosphate 3-phosphatidyltransferase, EC 2.7.8.5
   Glycerol-3-phosphate + CDP-1,2-diisopentadecanoylglycerol ⇌ CMP + Diisopentadecanoylphosphatidylglycerophosphate  (cytosol_0)
   Genes: Pseudomonas_putida_OUS82.RAST.CDS.1859 or Pseudomonas_putida_OUS82.RAST.CDS.5617

79. isopentadecanoyl-Phosphatidylglycerophosphate phosphohydrolase, EC 3.1.3.27
   H2O + Diisopentadecanoylphosphatidylglycerophosphate → Phosphate + H+ + Diisopentadecanoylphosphatidylglycerol  (cytosol_0)
   Genes: Pseudomonas_putida_OUS82.RAST.CDS.2337

80. anteisopentadecanoyl-glycerol-3-phosphate O-acyltransferase, EC 2.3.1.15
   Glycerol-3-phosphate + fa4coa → CoA + 1-anteisopentadecanoyl-sn-glycerol 3-phosphate  (cytosol_0)
   Genes: Pseudomonas_putida_OUS82.RAST.CDS.3169 or (Pseudomonas_putida_OUS82.RAST.CDS.6212 and Pseudomonas_putida_OUS82.RAST.CDS.5323)

81. anteisopentadecanoyl-1-acylglycerol-3-phosphate O-acyltransferase, EC 2.3.1.51
   fa4coa + 1-anteisopentadecanoyl-sn-glycerol 3-phosphate → CoA + H+ + 1,2-dianteisopentadecanoyl-sn-glycerol 3-phosphate  (cytosol_0)
   Genes: Pseudomonas_putida_OUS82.RAST.CDS.5621 or Pseudomonas_putida_OUS82.RAST.CDS.1111 or Pseudomonas_putida_OUS82.RAST.CDS.4299 or Pseudomonas_putida_OUS82.RAST.CDS.3498

82. anteisopentadecanoyl-phosphatidate cytidylyltransferase, EC 2.7.7.41
   CTP + 1,2-dianteisopentadecanoyl-sn-glycerol 3-phosphate → PPi + H+ + CDP-1,2-dianteisopentadecanoylglycerol  (cytosol_0)
   Genes: Pseudomonas_putida_OUS82.RAST.CDS.3189 or Pseudomonas_putida_OUS82.RAST.CDS.5622

83. anteisopentadecanoyl-CDPdiacylglycerol-serine O-phosphatidyltransferase, EC 2.7.8.8
   L-Serine + CDP-1,2-dianteisopentadecanoylglycerol → CMP + 2 H+ + Dianteisopentadecanoylphosphatidylserine  (cytosol_0)
   Genes: Pseudomonas_putida_OUS82.RAST.CDS.6245

84. anteisopentadecanoyl-phosphatidylserine decarboxylase, EC 4.1.1.65
   2 H+ + Dianteisopentadecanoylphosphatidylserine → CO2 + Dianteisopentadecanoylphosphatidylethanolamine  (cytosol_0)
   Genes: Pseudomonas_putida_OUS82.RAST.CDS.377

85. anteisopentadecanoyl-CDPdiacylglycerol:sn-glycerol-3-phosphate 3-phosphatidyltransferase, EC 2.7.8.5
   Glycerol-3-phosphate + CDP-1,2-dianteisopentadecanoylglycerol ⇌ CMP + Dianteisopentadecanoylphosphatidylglycerophosphate  (cytosol_0)
   Genes: Pseudomonas_putida_OUS82.RAST.CDS.1859 or Pseudomonas_putida_OUS82.RAST.CDS.5617

86. anteisopentadecanoyl-Phosphatidylglycerophosphate phosphohydrolase, EC 3.1.3.27
   H2O + Dianteisopentadecanoylphosphatidylglycerophosphate → Phosphate + H+ + Dianteisopentadecanoylphosphatidylglycerol  (cytosol_0)
   Genes: Pseudomonas_putida_OUS82.RAST.CDS.2337

87. anteisopentadecanoyl-Diacylglycerol kinase, EC 2.7.1.107
   ATP + 1,2-Dianteisopentadecanoyl-sn-glycerol ⇌ ADP + 1,2-dianteisopentadecanoyl-sn-glycerol 3-phosphate  (cytosol_0)
   Genes: Pseudomonas_putida_OUS82.RAST.CDS.3227

88. isoheptadecanoyl-glycerol-3-phosphate O-acyltransferase, EC 2.3.1.15
   Glycerol-3-phosphate + fa11coa → CoA + 1-isoheptadecanoyl-sn-glycerol 3-phosphate  (cytosol_0)
   Genes: Pseudomonas_putida_OUS82.RAST.CDS.3169 or (Pseudomonas_putida_OUS82.RAST.CDS.6212 and Pseudomonas_putida_OUS82.RAST.CDS.5323)

89. isoheptadecanoyl-1-acylglycerol-3-phosphate O-acyltransferase, EC 2.3.1.51
   fa11coa + 1-isoheptadecanoyl-sn-glycerol 3-phosphate → CoA + H+ + 1,2-diisoheptadecanoyl-sn-glycerol 3-phosphate  (cytosol_0)
   Genes: Pseudomonas_putida_OUS82.RAST.CDS.3498 or Pseudomonas_putida_OUS82.RAST.CDS.1111 or Pseudomonas_putida_OUS82.RAST.CDS.5621 or Pseudomonas_putida_OUS82.RAST.CDS.4299

90. isoheptadecanoyl-Diacylglycerol kinase, EC 2.7.1.107
   ATP + 1,2-Diisoheptadecanoyl-sn-glycerol ⇌ ADP + 1,2-diisoheptadecanoyl-sn-glycerol 3-phosphate  (cytosol_0)
   Genes: Pseudomonas_putida_OUS82.RAST.CDS.3227

91. isoheptadecanoyl-phosphatidate cytidylyltransferase, EC 2.7.7.41
   CTP + 1,2-diisoheptadecanoyl-sn-glycerol 3-phosphate → PPi + H+ + CDP-1,2-diisoheptadecanoylglycerol  (cytosol_0)
   Genes: Pseudomonas_putida_OUS82.RAST.CDS.5622 or Pseudomonas_putida_OUS82.RAST.CDS.3189

92. isoheptadecanoyl-CDPdiacylglycerol-serine O-phosphatidyltransferase, EC 2.7.8.8
   L-Serine + CDP-1,2-diisoheptadecanoylglycerol → CMP + 2 H+ + Diisoheptadecanoylphosphatidylserine  (cytosol_0)
   Genes: Pseudomonas_putida_OUS82.RAST.CDS.6245

93. isoheptadecanoyl-phosphatidylserine decarboxylase, EC 4.1.1.65
   2 H+ + Diisoheptadecanoylphosphatidylserine → CO2 + Diisoheptadecanoylphosphatidylethanolamine  (cytosol_0)
   Genes: Pseudomonas_putida_OUS82.RAST.CDS.377

94. isoheptadecanoyl-CDPdiacylglycerol:sn-glycerol-3-phosphate 3-phosphatidyltransferase, EC 2.7.8.5
   Glycerol-3-phosphate + CDP-1,2-diisoheptadecanoylglycerol ⇌ CMP + Diisoheptadecanoylphosphatidylglycerophosphate  (cytosol_0)
   Genes: Pseudomonas_putida_OUS82.RAST.CDS.5617 or Pseudomonas_putida_OUS82.RAST.CDS.1859

95. isoheptadecanoyl-Phosphatidylglycerophosphate phosphohydrolase, EC 3.1.3.27
   H2O + Diisoheptadecanoylphosphatidylglycerophosphate → Phosphate + H+ + Diisoheptadecanoylphosphatidylglycerol  (cytosol_0)
   Genes: Pseudomonas_putida_OUS82.RAST.CDS.2337

96. Lysophospholipase L2 (2-acylglycerophosphotidate, n-C12:0), EC 3.1.1.5
   H2O + 2-dodecanoyl-sn-glycerol 3-phosphate ⇌ 2 H+ + Glycerol-3-phosphate + ddca  (cytosol_0)
   Genes: Pseudomonas_putida_OUS82.RAST.CDS.5745 or Pseudomonas_putida_OUS82.RAST.CDS.5851

97. Lysophospholipase L1 (2-acylglycerophosphotidate, n-C12:0) (periplasm), EC 3.1.1.5
   H2O + 1-dodecanoyl-sn-glycerol 3-phosphate ⇌ H+ + Glycerol-3-phosphate + ddca  (cytosol_0)
   Genes: Pseudomonas_putida_OUS82.RAST.CDS.5851 or Pseudomonas_putida_OUS82.RAST.CDS.5745

98. Lysophospholipase L2 (2-acylglycerophosphotidate, n-C18:1), EC 3.1.1.5
   H2O + 2-octadec-11-enoyl-sn-glycerol 3-phosphate ⇌ 2 H+ + Glycerol-3-phosphate + octadecenoate  (cytosol_0)
   Genes: Pseudomonas_putida_OUS82.RAST.CDS.5851 or Pseudomonas_putida_OUS82.RAST.CDS.5745

99. Lysophospholipase L1 (2-acylglycerophosphotidate, n-C18:1) (periplasm), EC 3.1.1.5
   H2O + 1-octadec-11-enoyl-sn-glycerol 3-phosphate ⇌ 2 H+ + Glycerol-3-phosphate + octadecenoate  (cytosol_0)
   Genes: Pseudomonas_putida_OUS82.RAST.CDS.5851 or Pseudomonas_putida_OUS82.RAST.CDS.5745

100. glycerol-3-phosphate acyltransferase (C18:0), EC 2.3.1.15
   H+ + Glycerol-3-phosphate + Octadecanoyl-ACP → ACP + 1-octadecanoyl-sn-glycerol 3-phosphate  (cytosol_0)
   Genes: Pseudomonas_putida_OUS82.RAST.CDS.3169 or (Pseudomonas_putida_OUS82.RAST.CDS.6212 and Pseudomonas_putida_OUS82.RAST.CDS.5323)

101. stearyl-ACP:[acyl-carrier-protein] transferase, EC 2.3.1.3
   CoA + H+ + Octodecanoyl-ACP ⇌ strcoa + ACP  (cytosol_0)
   Genes: Pseudomonas_putida_OUS82.RAST.CDS.1741 or Pseudomonas_putida_OUS82.RAST.CDS.6211

102. stearoyl-1-acylglycerol-3-phosphate O-acyltransferase, EC 2.3.1.51
   H+ + strcoa + 1-octadecanoyl-sn-glycerol 3-phosphate → CoA + 1,2-dioctadecanoyl-sn-glycerol 3-phosphate  (cytosol_0)
   Genes: Pseudomonas_putida_OUS82.RAST.CDS.3498 or Pseudomonas_putida_OUS82.RAST.CDS.5621 or Pseudomonas_putida_OUS82.RAST.CDS.1111 or Pseudomonas_putida_OUS82.RAST.CDS.4299

103. CDP-diacylglycerol synthetase (n-C18:0), EC 2.7.7.41
   CTP + 1,2-dioctadecanoyl-sn-glycerol 3-phosphate → PPi + H+ + CDP-1,2-dioctadecanoylglycerol  (cytosol_0)
   Genes: Pseudomonas_putida_OUS82.RAST.CDS.5622 or Pseudomonas_putida_OUS82.RAST.CDS.3189

104. Phosphatidylserine syntase (n-C18:0), EC 2.7.8.8
   L-Serine + CDP-1,2-dioctadecanoylglycerol → CMP + 2 H+ + phosphatidylserine dioctadecanoyl  (cytosol_0)
   Genes: Pseudomonas_putida_OUS82.RAST.CDS.6245

105. Phosphatidylserine decarboxylase (n-C18:0), EC 4.1.1.65
   2 H+ + phosphatidylserine dioctadecanoyl → CO2 + phosphatidylethanolamine dioctadecanoyl  (cytosol_0)
   Genes: Pseudomonas_putida_OUS82.RAST.CDS.377

106. Phosphatidylglycerol synthase (n-C18:0), EC 2.7.8.5
   Glycerol-3-phosphate + CDP-1,2-dioctadecanoylglycerol ⇌ CMP + Phosphatidylglycerophosphate dioctadecanoyl  (cytosol_0)
   Genes: Pseudomonas_putida_OUS82.RAST.CDS.1859 or Pseudomonas_putida_OUS82.RAST.CDS.5617

107. phosphatidylglycerol phosphate phosphatase (n-C18:0), EC 3.1.3.27
   H2O + Phosphatidylglycerophosphate dioctadecanoyl → Phosphate + H+ + Phosphatidylglycerol dioctadecanoyl  (cytosol_0)
   Genes: Pseudomonas_putida_OUS82.RAST.CDS.2337

108. Phosphatidate phosphatase (n-C18:0), EC 3.1.3.4
   H2O + 1,2-dioctadecanoyl-sn-glycerol 3-phosphate → H+ + 1,2-Diacyl-sn-glycerol dioctadecanoyl + Phosphate  (cytosol_0)
   Genes: unknown gene

109. diacylglycerol kinase (n-C18:0), EC 2.7.1.107
   ATP + 1,2-Diacyl-sn-glycerol dioctadecanoyl → ADP + 1,2-dioctadecanoyl-sn-glycerol 3-phosphate  (cytosol_0)
   Genes: Pseudomonas_putida_OUS82.RAST.CDS.3227

110. stearoyl-UDP-glucosyltransferase (monoglucosyl)
   1,2-Diacyl-sn-glycerol dioctadecanoyl + UDP-glucose → Monoglucosyl-1,2 distearoylglycerol + UDP  (cytosol_0)
   Genes: unknown gene

111. stearoyl-UDP-glucosyltransferase (diglucosyl)
   UDP-glucose + Monoglucosyl-1,2 distearoylglycerol → Diglucosyl-1,2 distearoylglycerol + UDP  (cytosol_0)
   Genes: unknown gene

112. stearoyl-lipoteichoic acid synthesis (n=24), linked, unsubstituted, EC 2.7.8.12
   24 CDPglycerol + Diglucosyl-1,2 distearoylglycerol → 24 CMP + 24 H+ + Stearoyllipoteichoic acid (n=24), linked, unsubstituted  (cytosol_0)
   Genes: unknown gene

113. stearoyl-lipoteichoic acid synthesis (n=24), linked, N-acetylglucosamine substituted, EC 2.7.8.-
   24 UDP-N-acetylglucosamine + Stearoyllipoteichoic acid (n=24), linked, unsubstituted ⇌ 24 UDP + Stearoyllipoteichoic acid (n=24), linked, N-acetyl-D-glucosamine  (cytosol_0)
   Genes: Pseudomonas_putida_OUS82.RAST.CDS.3679